Cardiolipin Biosynthesis CL(14:0/22:5(7Z,10Z,13Z,16Z,19Z)/16:1(9Z)/16:0) (SMP0221165)

Organism: Homo sapiens
Category: Metabolite Pathway / Metabolic

Reactions among these elements:
1. Dihydroxyacetone phosphate + NADH => Glycerol 3-phosphate + NAD; catalyst: Glycerol-3-phosphate dehydrogenase [NAD(+)], cytoplasmic (GPD1)
2. CDP-DG(14:0/18:1(9Z)) + Glycerol 3-phosphate => PGP(14:0/18:1(9Z)) + Cytidine monophosphate; catalyst: CDP-diacylglycerol--glycerol-3-phosphate 3-phosphatidyltransferase, mitochondrial
3. Tetradecanoyl-CoA  + Glycerol 3-phosphate => Coenzyme A + LysoPA(14:0/0:0); catalyst: Glycerol-3-phosphate acyltransferase (GPAM), glycerol-3-phosphate acyltransferase
4. LysoPA(14:0/0:0) + Oleoyl-CoA => Coenzyme A + PA(14:0/18:1(9Z)); catalyst: 1-Acyl-sn-glycerol-3-phosphate acyltransferase epsilon

Proteins:
Glycerol-3-phosphate dehydrogenase [NAD(+)], cytoplasmic (GPD1, P21695); 1-Acyl-sn-glycerol-3-phosphate acyltransferase epsilon (AGPAT5, Q9NUQ2); Phosphatidate cytidylyltransferase 2 (CDS2, O95674); CDP-diacylglycerol--glycerol-3-phosphate 3-phosphatidyltransferase, mitochondrial (PGS1, Q32NB8); Phosphatidylglycerophosphatase and protein-tyrosine phosphatase 1 (PTPMT1, Q8WUK0); Cardiolipin synthase (CRLS1, Q9UJA2); Glycerol-3-phosphate acyltransferase

Genes in the diagram:
GPAM

Metabolites:
CDP-DG(14:0/18:1(9Z)); Coenzyme A; Cytidine monophosphate; Cytidine triphosphate; Dihydroxyacetone phosphate; Glycerol 3-phosphate; Hydrogen Ion; LysoPA(14:0/0:0); NAD; NADH; Oleoyl-CoA; PA(14:0/18:1(9Z)); PG(16:0/16:0); PGP(14:0/18:1(9Z)); Phosphate; Pyrophosphate; Tetradecanoyl-CoA ; Water

Description:
Cardiolipin (CL) is an important component of the inner mitochondrial membrane where it constitutes about 20% of the total lipid composition. It is essential for the optimal function of numerous enzymes that are involved in mitochondrial energy metabolism (Wikipedia). Cardiolipin biosynthesis occurs mainly in the mitochondria, but there also exists an alternative synthesis route for CDP-diacylglycerol that takes place in the endoplasmic reticulum. This second route may supplement this pathway. All membrane-localized enzymes are coloured dark green in the image. First, dihydroxyacetone phosphate (or glycerone phosphate) from glycolysis is used by the cytosolic enzyme glycerol-3-phosphate dehydrogenase [NAD(+)] to synthesize sn-glycerol 3-phosphate. Second, the mitochondrial outer membrane enzyme glycerol-3-phosphate acyltransferase esterifies an acyl-group to the sn-1 position of sn-glycerol 3-phosphate to form 1-acyl-sn-glycerol 3-phosphate (lysophosphatidic acid or LPA). Third, the enzyme 1-acyl-sn-glycerol-3-phosphate acyltransferase converts LPA into phosphatidic acid (PA or 1,2-diacyl-sn-glycerol 3-phosphate) by esterifying an acyl-group to the sn-2 position of the glycerol backbone. PA is then transferred to the inner mitochondrial membrane to continue cardiolipin synthesis. Fourth, magnesium-dependent phosphatidate cytidylyltransferase catalyzes the conversion of PA into CDP-diacylglycerol. Fifth, CDP-diacylglycerol--glycerol-3-phosphate 3-phosphatidyltransferase synthesizes phosphatidylglycerophosphate (PGP). Sixth, phosphatidylglycerophosphatase and protein-tyrosine phosphatase dephosphorylates PGP to form phosphatidylglycerol (PG). Last, cardiolipin synthase catalyzes the synthesis of cardiolipin by transferring a phosphatidyl group from a second CDP-diacylglycerol to PG. It requires a divalent metal cation cofactor.

References:
PMID 16678169, PMID 21173190, PMID 22409430, PMID 16460752, PMID 24549054, PMID 7772607, PMID 14702039, PMID 17974005